Glycolysis / Gluconeogenesis in Limosilactobacillus fermentum
Subsystem of Lactobacillus fermentum strain 39 (Tjmoutinho/Lactobacillus), a genome-scale metabolic model of Limosilactobacillus fermentum. It holds 20 reactions and 31 genes.
The model file names no subsystems; reactions are grouped by the subsystem or pathway that their identifiers have in BiGG, VMH, KEGG or MetaCyc, so a group may be only a fragment of its pathway.

1. ITP:oxaloacetate carboxy-lyase (adding ITP; phosphoenolpyruvate-forming), EC 4.1.1.32
   Oxaloacetate + ITP <=> CO2 + Phosphoenolpyruvate + IDP  (cytosol)
   Genes: 1613__SBML_DOT-SBML_DOT__peg_._1644

2. ATP:pyruvate 2-O-phosphotransferase, EC 2.7.1.40
   ATP + Pyruvate <=> ADP + Phosphoenolpyruvate + H+  (cytosol)
   Genes: 1613__SBML_DOT-SBML_DOT__peg_._91

3. 2-phospho-D-glycerate hydro-lyase (phosphoenolpyruvate-forming), EC 4.2.1.11
   2-Phospho-D-glycerate <=> H2O + Phosphoenolpyruvate  (cytosol)
   Genes: 1613__SBML_DOT-SBML_DOT__peg_._313 or 1613__SBML_DOT-SBML_DOT__peg_._1001

4. Salicin 6-phosphate glucohydrolase, EC 3.2.1.86
   H2O + Salicin-6P => beta-D-Glucose 6-phosphate + Saligenin  (cytosol)
   Genes: 1613__SBML_DOT-SBML_DOT__peg_._1392 or 1613__SBML_DOT-SBML_DOT__peg_._1392

5. beta-D-Glucose 6-phosphate ketol-isomerase, EC 5.3.1.9
   beta-D-Glucose 6-phosphate <=> D-fructose-6-phosphate  (cytosol)
   Genes: 1613__SBML_DOT-SBML_DOT__peg_._1788 or 1613__SBML_DOT-SBML_DOT__peg_._1843

6. ATP:beta-D-glucose 6-phosphotransferase, EC 2.7.1.1, 2.7.1.2
   ATP + beta-D-Glucose <=> ADP + H+ + beta-D-Glucose 6-phosphate  (cytosol)
   Genes: 1613__SBML_DOT-SBML_DOT__peg_._1618

7. alpha-D-Glucose 6-phosphate ketol-isomerase, EC 5.1.3.15, 5.3.1.9
   D-glucose-6-phosphate <=> beta-D-Glucose 6-phosphate  (cytosol)
   Genes: 1613__SBML_DOT-SBML_DOT__peg_._1788 or 1613__SBML_DOT-SBML_DOT__peg_._1843

8. D-Glyceraldehyde-3-phosphate:NAD+ oxidoreductase(phosphorylating), EC 1.2.1.12, 1.2.1.59
   NAD + Phosphate + Glyceraldehyde3-phosphate <=> NADH + H+ + 1,3-Bisphospho-D-glycerate  (cytosol)
   Genes: 1613__SBML_DOT-SBML_DOT__peg_._310

9. ATP:3-phospho-D-glycerate 1-phosphotransferase, EC 2.7.2.3
   ATP + 3-Phosphoglycerate <=> ADP + 1,3-Bisphospho-D-glycerate  (cytosol)
   Genes: 1613__SBML_DOT-SBML_DOT__peg_._311

10. GTP:oxaloacetate carboxy-lyase (adding GTP;phosphoenolpyruvate-forming), EC 4.1.1.32
   Oxaloacetate + GTP => CO2 + GDP + Phosphoenolpyruvate  (cytosol)
   Genes: 1613__SBML_DOT-SBML_DOT__peg_._1644

11. (S)-Lactate:NAD+ oxidoreductase, EC 1.1.1.27
   NAD + L-Lactate <=> NADH + Pyruvate + H+  (cytosol)
   Genes: (1613__SBML_DOT-SBML_DOT__peg_._1031 or 1613__SBML_DOT-SBML_DOT__peg_._152 or 1613__SBML_DOT-SBML_DOT__peg_._220 or 1613__SBML_DOT-SBML_DOT__peg_._515 or 1613__SBML_DOT-SBML_DOT__peg_._633) or (1613__SBML_DOT-SBML_DOT__peg_._1031 or 1613__SBML_DOT-SBML_DOT__peg_._152 or 1613__SBML_DOT-SBML_DOT__peg_._220 or 1613__SBML_DOT-SBML_DOT__peg_._515 or 1613__SBML_DOT-SBML_DOT__peg_._633)

12. pyruvate:thiamin diphosphate acetaldehydetransferase (decarboxylating), EC 1.2.4.1, 2.2.1.6, 4.1.1.1
   Pyruvate + TPP + H+ => CO2 + 2-Hydroxyethyl-ThPP  (cytosol)
   Genes: 1613__SBML_DOT-SBML_DOT__peg_._352 or (1613__SBML_DOT-SBML_DOT__peg_._1178 and 1613__SBML_DOT-SBML_DOT__peg_._1179)

13. 2-(alpha-Hydroxyethyl)thiamine diphosphate:lipoamide, EC 1.2.4.1
   Lipoamide + 2-Hydroxyethyl-ThPP <=> TPP + S-Acetyldihydrolipoamide  (cytosol)
   Genes: 1613__SBML_DOT-SBML_DOT__peg_._1178 and 1613__SBML_DOT-SBML_DOT__peg_._1179

14. acetyl-CoA:enzyme N6-(dihydrolipoyl)lysine S-acetyltransferase, EC 2.3.1.12
   Acetyl-CoA + Dihydrolipoamide <=> CoA + S-Acetyldihydrolipoamide  (cytosol)
   Genes: 1613__SBML_DOT-SBML_DOT__peg_._1177

15. D-glyceraldehyde-3-phosphate aldose-ketose-isomerase, EC 5.3.1.1
   Glyceraldehyde3-phosphate <=> Glycerone-phosphate  (cytosol)
   Genes: 1613__SBML_DOT-SBML_DOT__peg_._1838 or 1613__SBML_DOT-SBML_DOT__peg_._312

16. Arbutin 6-phosphate glucohydrolase, EC 3.2.1.86
   H2O + Arbutin-6P => Quinol + beta-D-Glucose 6-phosphate  (cytosol)
   Genes: 1613__SBML_DOT-SBML_DOT__peg_._1392 or 1613__SBML_DOT-SBML_DOT__peg_._1392

17. 2-Phospho-D-glycerate 2,3-phosphomutase, EC 5.4.2.1, 5.4.2.11, 5.4.2.12
   2-Phospho-D-glycerate <=> 3-Phosphoglycerate  (cytosol)
   Genes: 1613__SBML_DOT-SBML_DOT__peg_._1209 or 1613__SBML_DOT-SBML_DOT__peg_._659 or 1613__SBML_DOT-SBML_DOT__peg_._868

18. Ethanol:NAD+ oxidoreductase, EC 1.1.1.1, 1.1.1.71
   NAD + Ethanol <=> NADH + H+ + Acetaldehyde  (cytosol)
   Genes: (1613__SBML_DOT-SBML_DOT__peg_._1460 or 1613__SBML_DOT-SBML_DOT__peg_._174 or 1613__SBML_DOT-SBML_DOT__peg_._1791 or 1613__SBML_DOT-SBML_DOT__peg_._861 or 1613__SBML_DOT-SBML_DOT__peg_._896) or (1613__SBML_DOT-SBML_DOT__peg_._1460 or 1613__SBML_DOT-SBML_DOT__peg_._174 or 1613__SBML_DOT-SBML_DOT__peg_._1791 or 1613__SBML_DOT-SBML_DOT__peg_._861 or 1613__SBML_DOT-SBML_DOT__peg_._896)

19. alpha-D-Glucose 1-phosphate 1,6-phosphomutase, EC 5.4.2.2, 5.4.2.5
   Glucose-1-phosphate <=> D-glucose-6-phosphate  (cytosol)
   Genes: 1613__SBML_DOT-SBML_DOT__peg_._218

20. D-glucose 1-epimerase, EC 5.1.3.3
   D-Glucose <=> beta-D-Glucose  (cytosol)
   Genes: 1613__SBML_DOT-SBML_DOT__peg_._1857

Genes: 1613__SBML_DOT-SBML_DOT__peg_._1178, 1613__SBML_DOT-SBML_DOT__peg_._1179, 1613__SBML_DOT-SBML_DOT__peg_._1644, 1613__SBML_DOT-SBML_DOT__peg_._91, 1613__SBML_DOT-SBML_DOT__peg_._1392, 1613__SBML_DOT-SBML_DOT__peg_._310, 1613__SBML_DOT-SBML_DOT__peg_._1788, 1613__SBML_DOT-SBML_DOT__peg_._1843, 1613__SBML_DOT-SBML_DOT__peg_._1031, 1613__SBML_DOT-SBML_DOT__peg_._152, 1613__SBML_DOT-SBML_DOT__peg_._220, 1613__SBML_DOT-SBML_DOT__peg_._515, 1613__SBML_DOT-SBML_DOT__peg_._633, 1613__SBML_DOT-SBML_DOT__peg_._1838, 1613__SBML_DOT-SBML_DOT__peg_._312, 1613__SBML_DOT-SBML_DOT__peg_._1177, 1613__SBML_DOT-SBML_DOT__peg_._1618, 1613__SBML_DOT-SBML_DOT__peg_._311, 1613__SBML_DOT-SBML_DOT__peg_._1209, 1613__SBML_DOT-SBML_DOT__peg_._659, 1613__SBML_DOT-SBML_DOT__peg_._868, 1613__SBML_DOT-SBML_DOT__peg_._1460, 1613__SBML_DOT-SBML_DOT__peg_._174, 1613__SBML_DOT-SBML_DOT__peg_._1791, 1613__SBML_DOT-SBML_DOT__peg_._861, 1613__SBML_DOT-SBML_DOT__peg_._896, 1613__SBML_DOT-SBML_DOT__peg_._352, 1613__SBML_DOT-SBML_DOT__peg_._313, 1613__SBML_DOT-SBML_DOT__peg_._1001, 1613__SBML_DOT-SBML_DOT__peg_._218, 1613__SBML_DOT-SBML_DOT__peg_._1857